Cardiolipin Biosynthesis CL(a-13:0/i-12:0/i-15:0/i-19:0)[rac] (SMP0430807)

Organism: Mus musculus
Category: Metabolite Pathway / Metabolic

Summary:
Cardiolipin (CL) is an important component of the inner mitochondrial membrane where it constitutes about 20% of the total lipid composition. It is essential for the optimal function of numerous enzymes that are involved in mitochondrial energy metabolism (Wikipedia). Cardiolipin biosynthesis occurs mainly in the mitochondria, but there also exists an alternative synthesis route for CDP-diacylglycerol that takes place in the endoplasmic reticulum. This second route may supplement this pathway. All membrane-localized enzymes are coloured dark green in the image. First, dihydroxyacetone phosphate (or glycerone phosphate) from glycolysis is used by the cytosolic enzyme glycerol-3-phosphate dehydrogenase [NAD(+)] to synthesize sn-glycerol 3-phosphate. Second, the mitochondrial outer membrane enzyme glycerol-3-phosphate acyltransferase esterifies an acyl-group to the sn-1 position of sn-glycerol 3-phosphate to form 1-acyl-sn-glycerol 3-phosphate (lysophosphatidic acid or LPA). Third, the enzyme 1-acyl-sn-glycerol-3-phosphate acyltransferase converts LPA into phosphatidic acid (PA or 1,2-diacyl-sn-glycerol 3-phosphate) by esterifying an acyl-group to the sn-2 position of the glycerol backbone. PA is then transferred to the inner mitochondrial membrane to continue cardiolipin synthesis. Fourth, magnesium-dependent phosphatidate cytidylyltransferase catalyzes the conversion of PA into CDP-diacylglycerol. Fifth, CDP-diacylglycerol--glycerol-3-phosphate 3-phosphatidyltransferase synthesizes phosphatidylglycerophosphate (PGP). Sixth, phosphatidylglycerophosphatase and protein-tyrosine phosphatase dephosphorylates PGP to form phosphatidylglycerol (PG). Last, cardiolipin synthase catalyzes the synthesis of cardiolipin by transferring a phosphatidyl group from a second CDP-diacylglycerol to PG. It requires a divalent metal cation cofactor.

Reactions among these elements:
1. Dihydroxyacetone phosphate + NADH => Glycerol 3-phosphate + NAD; enzyme: Glycerol-3-phosphate dehydrogenase [NAD(+)], cytoplasmic (Gpd1)
2. Anteisotridecanoyl-CoA + Glycerol 3-phosphate => Coenzyme A + LysoPA(a-13:0/0:0); enzyme: Glycerol-3-phosphate acyltransferase
3. LysoPA(a-13:0/0:0) + Isododecanoyl-CoA => PA(a-13:0/i-12:0) + Coenzyme A; enzyme: 1-Acyl-sn-glycerol-3-phosphate acyltransferase epsilon
4. Cytidine triphosphate + PA(a-13:0/i-12:0) => Pyrophosphate + CDP-DG(a-13:0/i-12:0); enzyme: Phosphatidate cytidylyltransferase 2
5. CDP-DG(a-13:0/i-12:0) + Glycerol 3-phosphate => PGP(a-13:0/i-12:0) + Cytidine monophosphate; enzyme: CDP-diacylglycerol--glycerol-3-phosphate 3-phosphatidyltransferase, mitochondrial

Proteins:
Glycerol-3-phosphate dehydrogenase [NAD(+)], cytoplasmic (Gpd1, P13707); Glycerol-3-phosphate dehydrogenase [NAD(+)], cytoplasmic (Gpd1, Q5DTS5); 1-Acyl-sn-glycerol-3-phosphate acyltransferase epsilon (Agpat5, Q9D1E8); 1-acyl-sn-glycerol-3-phosphate acyltransferase epsilon (Agpat5, Q8CGN6); Phosphatidate cytidylyltransferase 2 (Cds2, Q99L43); Phosphatidate cytidylyltransferase 2 (Cds2, Q6NSU1); CDP-diacylglycerol--glycerol-3-phosphate 3-phosphatidyltransferase, mitochondrial (Pgs1, Q8BHF7); CDP-diacylglycerol--glycerol-3-phosphate 3-phosphatidyltransferase, mitochondrial (Pgs1, Q8R4R7); Phosphatidylglycerophosphatase and protein-tyrosine phosphatase 1 (Ptpmt1, Q66GT5); Phosphatidylglycerophosphatase and protein-tyrosine phosphatase 1 (Ptpmt1, Q9D622); Glycerol-3-phosphate acyltransferase; Cardiolipin synthase

Genes in the diagram:
Gpam, Crls1

Metabolites:
Anteisotridecanoyl-CoA; CDP-DG(a-13:0/i-12:0); CDP-DG(i-15:0/i-19:0); Coenzyme A; Cytidine monophosphate; Cytidine triphosphate; Dihydroxyacetone phosphate; Glycerol 3-phosphate; Hydrogen Ion; Isododecanoyl-CoA; LysoPA(a-13:0/0:0); NAD; NADH; PA(a-13:0/i-12:0); PG(16:0/16:0); PGP(a-13:0/i-12:0); Phosphate; Pyrophosphate; Water

References:
PMID 3027100, PMID 3755721, PMID 3015943, PMID 1721057, PMID 16682971, PMID 16141072